NT5013 (franciscozorrilla/melanie_screen_GEMs), a genome-scale metabolic model of an organism or community that the file does not name: subsystems with one or two reactions
The model file names no subsystems; reactions are grouped by the subsystem or pathway that their identifiers have in BiGG, VMH, KEGG or MetaCyc, so a group may be only a fragment of its pathway.

1. 3-oxoadipyl-CoA thiolase, EC 2.3.1.174
   CoA + 3-Oxoadipyl-CoA -> Acetyl-CoA + Succinyl-CoA  (cytosol)
   Genes: NZ_CABKNR010000016_1_189
Subsystem: Benzoate degradation

1. Acetolactate decarboxylase, EC 4.1.1.5
   (S)-2-Acetolactate + H+ -> CO2 + R Acetoin  (cytosol)
Subsystem: Carbohydrate Metabolism

1. Adenylate kinase (d form)
   DAMP + DATP <-> 2 DADP  (cytosol)
   Genes: NZ_CABKNR010000012_1_84
Subsystem: Nucleotides

1. 4 amino 5 hydroxymethyl 2 methylpyrimidine synthetase
   5-amino-1-(5-phospho-D-ribosyl)imidazole + 2 H+ -> 4-Amino-5-hydroxymethyl-2-methylpyrimidine + Glycolaldehyde + Phosphate  (cytosol)
   Genes: NZ_CABKNR010000013_1_88
Subsystem: Thiamine metabolism

1. Phosphoribosylaminoimidazole carboxylase, EC 4.1.1.21
   5-amino-1-(5-phospho-D-ribosyl)imidazole + CO2 <-> 5-amino-1-(5-phospho-D-ribosyl)imidazole-4-carboxylate + H+  (cytosol)
   Genes: NZ_CABKNR010000013_1_23
Subsystem: IMP Biosynthesis

1. Alcohol dehydrogenase  glycerol  NADP, EC 1.1.1.72
   D-Glyceraldehyde + H+ + NADPH -> Glycerol + NADP+  (cytosol)
   Genes: NZ_CABKNR010000011_1_1045
Subsystem: Glycerolipid metabolism

1. Anthranilate synthase 2, EC 4.1.3.27
   Chorismate + Ammonium -> Anthranilate + H+ + H2O + Pyruvate  (cytosol)
   Genes: NZ_CABKNR010000009_1_28 and NZ_CABKNR010000009_1_29
Subsystem: Phenylalanine, tyrosine and tryptophan biosynthesis

1. B alanine pyruvate aminotransferase, EC 2.6.1.18
   Beta-Alanine + Pyruvate <-> L-Alanine + Malonate semialdehyde  (cytosol)
Subsystem: beta-Alanine metabolism

1. CHOLINE-SULFATASE-RXN, EC 3.1.6.6
   H2O + Choline sulfate -> Choline + H+ + Sulfate  (cytosol)
Subsystem: Alternate Carbon and Nitrogen source, Amines and Polyamines Metabolism

1. Dihydroneopterin aldolase
   Dihydroneopterin -> Glycolaldehyde + 2 Amino 4 hydroxy 6 hydroxymethyl 7 8 dihydropteridine  (cytosol)
   Genes: NZ_CABKNR010000016_1_109
2. Dihydropteroate synthase
   4-Aminobenzoate + 2 Amino 4 hydroxy 6 hydroxymethyl 7 8 dihydropteridine -> Dihydropteroate + H2O  (cytosol)
   Genes: NZ_CABKNR010000016_1_110
Subsystem: Folate biosynthesis

1. 1,2-Dihydroxy-1,2-dihydrophenylacetyl-CoA Hydratase/Isomerase/Ketothiolase complex
   CoA + 2 H2O + 1,2-Dihydroxy-1,2-dihydrophenylacetyl-CoA -> (3S)-3-Hydroxyadipyl-CoA + Acetyl-CoA + H+ + H2  (cytosol)
Subsystem: Phenylacetyl-CoA pathway

1. GTP cyclohydrolase II
   GTP + 3 H2O -> Formate + 2 H+ + Diphosphate + 2 5 Diamino 6 hydroxy 4 5 phosphoribosylamino pyrimidine  (cytosol)
   Genes: NZ_CABKNR010000012_1_46
2. Diaminohydroxyphosphoribosylaminopyrimidine deaminase
   H+ + H2O + 2 5 Diamino 6 hydroxy 4 5 phosphoribosylamino pyrimidine -> 5-Amino-6-(5'-phosphoribosylamino)uracil + Ammonium  (cytosol)
   Genes: NZ_CABKNR010000012_1_44
Subsystem: Riboflavin metabolism

1. Decaprenyl synthase, EC 2.5.1.91
   Farnesyl diphosphate + 7 Isopentenyl diphosphate -> 7 Diphosphate + All trans Decaprenyl diphosphate  (cytosol)
2. Undecaprenyl-diphosphate synthase
   Isopentenyl diphosphate + All trans Decaprenyl diphosphate -> Diphosphate + Undecaprenyl diphosphate  (cytosol)
   Genes: NZ_CABKNR010000016_1_177
Subsystem: Polyprenyl Metabolism

1. D Fructose 1 phosphate D glyceraldehyde 3 phosphate lyase, EC 4.1.2.13
   D-Fructose 1-phosphate <-> Dihydroxyacetone phosphate + D-Glyceraldehyde  (cytosol)
   Genes: NZ_CABKNR010000011_1_1080
2. Mannose 1 phosphate guanylyltransferase, EC 2.7.7.13
   GTP + H+ + D-Mannose 1-phosphate -> GDP-D-mannose + Diphosphate  (cytosol)
   Genes: NZ_CABKNR010000011_1_772
Subsystem: Fructose and mannose metabolism

1. Galactose 1 phosphate uridylyltransferase, EC 2.7.7.64
   Alpha-D-Galactose 1-phosphate + H+ + UTP <-> Diphosphate + UDPgalactose  (cytosol)
   Genes: NZ_CABKNR010000011_1_812
Subsystem: Galactose metabolism

1. Glycogen hydrolysis by samylases
   1124 H2O + Glycogen (n=1500 repeat units) (glc alpha 1,4/6 glc) -> 750 D-Glucose + 375 Maltose  (extracellular space)
   Genes: NZ_CABKNR010000016_1_196
Subsystem: Glycogen Metabolism

1. Glutathione hydralase (periplasmic), EC 3.4.19, 3.4.19.13
   Reduced glutathione + H2O -> Cys-Gly + L-Glutamate  (cytosol)
Subsystem: Glutathione metabolism

1. B-ketoacyl synthetase (palmitate, n-C16:0), EC 2.3.1.85
   Acetyl-CoA + 20 H+ + 7 Malonyl-CoA + 14 NADPH -> 7 CO2 + 8 CoA + 6 H2O + Hexadecanoate (n-C16:0) + 14 NADP+  (cytosol)
   Genes: NZ_CABKNR010000014_1_46 or (NZ_CABKNR010000011_1_600 and NZ_CABKNR010000011_1_727 and NZ_CABKNR010000014_1_42) or (NZ_CABKNR010000011_1_600 and NZ_CABKNR010000011_1_727 and NZ_CABKNR010000014_1_42 and NZ_CABKNR010000015_1_145)
Subsystem: Fatty acid elongation

1. Maltose 6  phosphate glucosidase, EC 3.2.1.122
   H2O + Maltose 6'-phosphate -> D-Glucose 6-phosphate + D-Glucose  (cytosol)
2. Alpha glucosidase, EC 3.2.1.20
   H2O + Maltose -> 2 D-Glucose  (cytosol)
   Genes: NZ_CABKNR010000011_1_993 or NZ_CABKNR010000015_1_90
Subsystem: Starch and sucrose metabolism

1. Mehler reaction, EC 1.6.3.2
   H+ + NADPH + 0.5 O2 -> H2O + NADP+  (cytosol)
   Genes: NZ_CABKNR010000009_1_32
2. Succinate dehydrogenase (periplasm)
   Succinate [cytosol] + Plastoquinone [periplasm] -> Fumarate [cytosol] + Plastoquinol [periplasm]
Subsystem: Photosynthesis

1. Nucleoside-triphosphatase (ATP), EC 3.6.4.9
   ATP + H2O -> ADP + H+ + Phosphate  (cytosol)
   Genes: NZ_CABKNR010000011_1_371 or NZ_CABKNR010000014_1_56 or NZ_CABKNR010000016_1_310
2. ATP maintenance requirement, EC 3.6.1.15, 3.6.1.3, 3.6.1.5
   ATP + H2O -> ADP + H+ + Phosphate  (cytosol)
   Genes: none (spontaneous)
Subsystem: Biomass and maintenance functions

1. Ornithine transport via ABC system, EC 3.6.3.21
   ATP [cytosol] + H2O [cytosol] + Ornithine [extracellular space] -> ADP [cytosol] + H+ [cytosol] + Ornithine [cytosol] + Phosphate [cytosol]
   Genes: NZ_CABKNR010000011_1_229 or NZ_CABKNR010000016_1_182
Subsystem: ORN transport

1. Phenylacetic acid transport via outer membrane porin
   Phenylacetic acid [extracellular space] <-> Phenylacetic acid [periplasm]
   Genes: NZ_CABKNR010000011_1_856
Subsystem: Aromatic Acid Breakdown

1. Pyruvate carboxylase, EC 6.4.1.1
   ATP + Bicarbonate + Pyruvate -> ADP + H+ + Oxaloacetate + Phosphate  (cytosol)
   Genes: NZ_CABKNR010000015_1_232 or NZ_CABKNR010000016_1_72 or NZ_CABKNR010000016_1_74
Subsystem: TCA cycle

1. Phenylacetyl-CoA oxygenase/reductase
   H2 + O2 + Phenylacetyl-CoA -> 1,2-Dihydroxy-1,2-dihydrophenylacetyl-CoA  (cytosol)
   Genes: NZ_CABKNR010000011_1_1011 and NZ_CABKNR010000016_1_200
Subsystem: Phenylalanine metabolism

1. Propionyl-CoA carboxylase, EC 6.4.1.3
   ATP + Bicarbonate + Propanoyl-CoA -> ADP + H+ + (S)-Methylmalonyl-CoA + Phosphate  (cytosol)
   Genes: NZ_CABKNR010000014_1_41
Subsystem: Propanoate metabolism

1. Pyruvate,phosphate dikinase., EC 2.7.9.1
   ATP + Phosphate + Pyruvate -> AMP + H+ + Phosphoenolpyruvate + Diphosphate  (cytosol)
   Genes: NZ_CABKNR010000011_1_594
Subsystem: Central Metabolism

1. Polyphosphate kinase
   ATP + Diphosphate -> ADP + Inorganic triphosphate  (cytosol)
   Genes: NZ_CABKNR010000016_1_238
2. Polyphosphate kinase
   ATP + Phosphate -> ADP + Diphosphate  (cytosol)
   Genes: NZ_CABKNR010000016_1_238
Subsystem: Respiration

1. Phosphoribosylaminoimidazole synthetase, EC 6.3.3.1
   ATP + 2-(Formamido)-N1-(5-phospho-D-ribosyl)acetamidine -> ADP + 5-amino-1-(5-phospho-D-ribosyl)imidazole + H+ + Phosphate  (cytosol)
   Genes: NZ_CABKNR010000013_1_22
Subsystem: Nucleotides and nucleic acids

1. Raffinose hydrolase, EC 3.2.1.26
   H2O + Raffinose -> D-Fructose + Melibiose  (periplasm)
Subsystem: Alternate Carbon source

1. D-sorbitol transport via PEP:Pyr PTS
   Phosphoenolpyruvate [cytosol] + D-Sorbitol [extracellular space] -> Pyruvate [cytosol] + D-Sorbitol 6-phosphate [cytosol]
   Genes: NZ_CABKNR010000016_1_284 and NZ_CABKNR010000016_1_285
Subsystem: PEP-dependent transporter

1. DTDP-4-dehydrorhamnose reductase, EC 1.1.1.133
   DTDP-L-rhamnose + NADP+ <-> DTDP-4-dehydro-6-deoxy-L-mannose + H+ + NADPH  (cytosol)
   Genes: NZ_CABKNR010000015_1_170
Subsystem: Lipopolysaccharide biosynthesis

1. Hydrogen peroxide reductase (thioredoxin), EC 1.11.1.16
   Hydrogen peroxide + Reduced thioredoxin -> 2 H2O + Oxidized thioredoxin  (cytosol)
   Genes: NZ_CABKNR010000011_1_899 or (NZ_CABKNR010000011_1_2 and NZ_CABKNR010000011_1_899)
Subsystem: Cofactor and Prosthetic Group Metabolism

1. Tryptophan transaminase, EC 2.6.1.27
   2-Oxoglutarate + L-Tryptophan <-> L-Glutamate + Indolepyruvate  (cytosol)
   Genes: NZ_CABKNR010000012_1_114 or NZ_CABKNR010000014_1_20
Subsystem: Tryptophan metabolism

1. UDP-N-acetyl-D-glucosamine 2-epimerase (Hydrolysis), EC 5.1.3.7
   H2O + UDP-N-acetyl-D-glucosamine -> N-Acetyl-D-mannosamine + H+ + UDP  (cytosol)
Subsystem: Aminosugar metabolism